One subsystem of HOT1A3_carveme_annotations_gapfill_model_SEED_model (wosnat/HOT1A3-model), a genome-scale metabolic model of an organism or community that the file does not name: 5 reactions and 10 genes.
The model file names no subsystems; reactions are grouped by the subsystem or pathway that their identifiers have in BiGG, VMH, KEGG or MetaCyc, so a group may be only a fragment of its pathway.

- ATP + Glycerol → ADP + H+ + Glycerol-3-phosphate in the cytosol_0. ATP:glycerol 3-phosphotransferase (EC 2.7.1.30), encoded by ACZ81_RS01015.
- NAD + Glycerol ⇌ NADH + H+ + D-Glyceraldehyde in the cytosol_0. Glycerol:NAD+ oxidoreductase (EC 1.1.1.-, 1.1.1.1, 1.1.1.21), encoded by ACZ81_RS15075 or ACZ81_RS15990 or ACZ81_RS07000 or ACZ81_RS01595 or ACZ81_RS12215.
- NADP + Glycerol ⇌ NADPH + H+ + D-Glyceraldehyde in the cytosol_0. Glycerol:NADP+ oxidoreductase (EC 1.1.1.2, 1.1.1.21, 1.1.1.372), encoded by ACZ81_RS18115 or ACZ81_RS18510.
- H2O + NAD + D-Glyceraldehyde → NADH + 2 H+ + Glycerate in the cytosol_0. D-Glyceraldehyde:NAD+ oxidoreductase (EC 1.2.1.3), encoded by ACZ81_RS15990 or ACZ81_RS02375.
- ATP + Glycerone → ADP + H+ + Glycerone-phosphate in the cytosol_0. ATP:glycerone phosphotransferase (EC 2.7.1.29), encoded by ACZ81_RS08680.

Genes: ACZ81_RS01015, ACZ81_RS15075, ACZ81_RS15990, ACZ81_RS07000, ACZ81_RS01595, ACZ81_RS12215, ACZ81_RS18115, ACZ81_RS18510, ACZ81_RS08680, ACZ81_RS02375

Subsystem: Glycerolipid metabolism